iUsti_purged (iAMB-RWTH-Aachen/Ustilago_maydis-GEM): Histidine metabolism
Organism: an organism or community that the file does not name
10 reactions.
The model file names no subsystems; reactions are grouped by the subsystem or pathway that their identifiers have in BiGG, VMH, KEGG or MetaCyc, so a group may be only a fragment of its pathway.

reaction | equation | compartment | EC | gene rule | PMID
PRPPSYN-RXN | ATP + D-ribose 5-phosphate ⇌ AMP + H+ + 5-phospho-alpha-D-ribose 1-diphosphate | cytoplasm | 2.7.6.1 | - | -
ATPPHOSPHORIBOSYLTRANS-RXN | ATP + H+ + 5-phospho-alpha-D-ribose 1-diphosphate → diphosphate + 1-(5-phospho-beta-D-ribosyl)-ATP | cytoplasm | 2.4.2.17 | - | -
HISTPRATPHYD-RXN | H2O + 1-(5-phospho-beta-D-ribosyl)-ATP → 2 H+ + diphosphate + 1-(5-phospho-beta-D-ribosyl)-AMP | cytoplasm | 3.6.1.31 | - | -
HISTCYCLOHYD-RXN | H2O + 1-(5-phospho-beta-D-ribosyl)-AMP → 1-(5-phospho-beta-D-ribosyl)-5-[(5-phosphoribosylamino)methylideneamino]imidazole-4-carboxamide | cytoplasm | 3.5.4.19 | - | -
PRIBFAICARPISOM-RXN | 1-(5-phospho-beta-D-ribosyl)-5-[(5-phosphoribosylamino)methylideneamino]imidazole-4-carboxamide → phosphoribulosylformimino-AICAR-P | cytoplasm | 5.3.1.16 | - | -
GLUTAMIDOTRANS-RXN | L-glutamine + phosphoribulosylformimino-AICAR-P → 5-amino-1-(5-phospho-D-ribosyl)imidazole-4-carboxamide + D-erythro-imidazole-glycerol-phosphate + L-glutamate + H+ | cytoplasm | 2.4.2.-, 4.1.3.-, 4.3.2. | - | -
IMIDPHOSDEHYD-RXN | D-erythro-imidazole-glycerol-phosphate → H2O + imidazole acetol-phosphate | cytoplasm | 4.2.1.19 | - | -
HISTAMINOTRANS-RXN | L-glutamate + imidazole acetol-phosphate → 2-oxoglutarate + L-histidinol-phosphate | cytoplasm | 2.6.1.9 | - | -
HISTIDPHOS-RXN | H2O + L-histidinol-phosphate → histidinol + phosphate | cytoplasm | 3.1.3.15 | - | -
RXN-8001 | H2O + histidinol + 2 NAD+ → 3 H+ + L-histidine + 2 NADH | cytoplasm | 1.1.1.23 | - | -